Propanoate metabolism in Streptococcus agalactiae CCUG 37738
Subsystem of AGORA2 Streptococcus agalactiae CCUG 37738, a genome-scale metabolic model of Streptococcus agalactiae CCUG 37738, version 2.01. It holds 9 reactions and 17 genes.

- 2-Hydroxybutyrate + Nicotinamide adenine dinucleotide <=> 2-Oxobutanoate + proton + Nicotinamide adenine dinucleotide - reduced in the cytosol. 2-Hydroxybutyrate:NAD+ Oxidoreductase (EC 1.1.1.27), encoded by SAG0061_RS111785 or QOR44_RS04470 [WP_000127487.1] or WP_000197060.1 or SAG0061_RS113300. Rhea 36374; KEGG R01000; MetaNetX MNXR94796.
- 2-Oxobutanoate + Coenzyme A => Formate + Propanoyl-CoA in the cytosol. 2-Oxobutanoate formate lyase (EC 2.3.1.54), encoded by SAG0061_RS118445 or SAG0061_RS120030. MetaNetX MNXR3938.
- hydrogenphosphate + Propanoyl-CoA => Coenzyme A + Propanoyl phosphate in the cytosol. Phosphate acetyltransferase (EC 2.3.1.8), encoded by WP_032457461.1 or SAG0061_RS119500. MetaNetX MNXR4501.
- ADP + Propanoyl phosphate <=> ATP + Propionate in the cytosol. Propionate kinase (EC 2.7.2.1), encoded by SAG0061_RS121075 or WP_000047534.1. MetaNetX MNXR4375.
- (S)-methylmalonyl-CoA(5-) + Pyruvate <=> Oxaloacetate + Propanoyl-CoA in the cytosol. S 2 Methyl 3 oxopropanoyl CoA pyruvate carboxyltransferase, encoded by SAG0061_RS120660 or WP_001016473.1. MetaNetX MNXR84576.
- Malonyl-CoA + Pyruvate <=> Acetyl-CoA + Oxaloacetate in the cytosol. Malonyl CoA pyruvate carboxytransferase, encoded by SAG0061_RS120660 or WP_001016473.1. MetaNetX MNXR14578.
- Acetoacetate + ATP + Coenzyme A => Acetoacetyl-CoA + AMP + Diphosphate in the cytosol. Acetoacetyl Coenzyme A:Acetate Coa-Transferase (EC 6.2.1.16), encoded by (SAG0061_RS116145 or QOR44_RS02590 [WP_000894050.1]) and unknown gene. Rhea 16120; KEGG R01357; MetaNetX MNXR95136.
- ATP + proton + Isobutyrate, 2-Methylpropanoate <=> 2-Methylpropanoyl phosphate + ADP in the cytosol. ATP:branched-chain-fatty-acid 1-phosphotransferase, encoded by QOR44_RS01920 [WP_000869695.1].
- Coenzyme A + 3-oxopropanoate + Nicotinamide adenine dinucleotide phosphate <=> proton + Malonyl-CoA + Nicotinamide adenine dinucleotide phosphate - reduced in the cytosol. 3-Oxopropanoate:NADP+ oxidoreductase (decarboxylating, CoA-acetylating), encoded by WP_000542446.1 or SAG0061_RS120695. MetaNetX MNXR8994.